One subsystem of [Clostridium]_aminophilum_RFS29_SEED_model (elenagasl/regolith-fertilization-models), a genome-scale metabolic model of [Clostridium] aminophilum: 7 reactions and 7 genes.
The model file names no subsystems; reactions are grouped by the subsystem or pathway that their identifiers have in BiGG, VMH, KEGG or MetaCyc, so a group may be only a fragment of its pathway.

1. acetyl CoA 3 methyl 2 oxobutanoate C acetyltransferase thioester hydrolysing carboxymethyl forming, EC 2.3.3.13, 4.1.3.12
   H2O + Acetyl-CoA + 3-Methyl-2-oxobutanoate -> CoA + H+ + 2-Isopropylmalate  (cytosol_0)
   Genes: fig|1526.33.peg.1322

2. 2-Isopropylmalate hydro-lyase, EC 4.2.1.33
   2-Isopropylmalate <-> H2O + 2-Isopropylmaleate  (cytosol_0)
   Genes: (fig|1526.33.peg.1868 or fig|1526.33.peg.1870) or (fig|1526.33.peg.1869 or fig|1526.33.peg.1871) or ((fig|1526.33.peg.1871 or fig|1526.33.peg.1869) and (fig|1526.33.peg.1870 or fig|1526.33.peg.1868))

3. 3-Isopropylmalate hydro-lyase, EC 4.2.1.33
   3-Isopropylmalate <-> H2O + 2-Isopropylmaleate  (cytosol_0)
   Genes: (fig|1526.33.peg.1870 or fig|1526.33.peg.1868) or (fig|1526.33.peg.1871 or fig|1526.33.peg.1869) or ((fig|1526.33.peg.1869 or fig|1526.33.peg.1871) and (fig|1526.33.peg.1868 or fig|1526.33.peg.1870))

4. 3-Isopropylmalate:NAD+ oxidoreductase, EC 1.1.1.85
   NAD + 3-Isopropylmalate <-> NADH + H+ + 2-isopropyl-3-oxosuccinate  (cytosol_0)
   Genes: fig|1526.33.peg.1902 or fig|1526.33.peg.1902

5. 2-Oxo-4-methyl-3-carboxypentanoate decarboxylation
   H+ + 2-isopropyl-3-oxosuccinate -> CO2 + 4MOP  (cytosol_0)
   Genes: fig|1526.33.peg.1902

6. 2 3 Dihydroxy 3 methylpentanoate hydro lyase, EC 4.2.1.9
   2,3-Dihydroxy-3-methylvalerate -> H2O + 3MOP  (cytosol_0)
   Genes: fig|1526.33.peg.1903

7. 2R 3S 3 methylmalate NAD plus oxidoreductase, EC 1.1.1.85
   NADH + CO2 + 2-Oxobutyrate <-> NAD + D-erythro-3-Methylmalate  (cytosol_0)
   Genes: fig|1526.33.peg.1902

Genes: fig|1526.33.peg.1322, fig|1526.33.peg.1870, fig|1526.33.peg.1868, fig|1526.33.peg.1871, fig|1526.33.peg.1869, fig|1526.33.peg.1902, fig|1526.33.peg.1903

Subsystem: Valine, leucine and isoleucine biosynthesis